Rectum.out.p_ctg.gfa.seq.fa.len.linear.fa.bin.1271 (ParkinsonLab/ChickenGIT_modeling): UTP and CTP de novo biosynthesis
Organism: an organism or community that the file does not name
5 reactions and 2 genes.

reaction | equation | compartment | EC | gene rule | PMID
rxn00119_c0: ATP:UMP phosphotransferase | H+ + ATP + UMP <-> ADP + UDP | cytosol | 2.7.4.22, 2.7.4.14, 2.7.4.5 | sequence_1_206626_207327 | -
rxn00364_c0: ATP:CMP phosphotransferase | H+ + ATP + CMP -> ADP + CDP | cytosol | 2.7.4.22, 2.7.4.14, 2.7.4.5 | sequence_1_206626_207327 | -
rxn00410_c0: UTP:ammonia ligase(ADP-forming) | ATP + NH3 + UTP -> Phosphate + 2 H+ + ADP + CTP | cytosol | 6.3.4.2 | sequence_1_660869_659286 | -
rxn00412_c0: UTP:L-glutamine amido-ligase (ADP-forming) | H2O + ATP + L-Glutamine + UTP -> Phosphate + 2 H+ + ADP + L-Glutamate + CTP | cytosol | 6.3.4.2 | sequence_1_660869_659286 | -
rxn01219_c0: ATP:dCMP phosphotransferase | H+ + ATP + dCMP <-> ADP + dCDP | cytosol | 2.7.4.22, 2.7.4.14, 2.7.4.5 | sequence_1_206626_207327 | -